De Novo Triacylglycerol Biosynthesis TG(20:1(11Z)/22:4(7Z,10Z,13Z,16Z)/18:2(9Z,12Z)) (SMP0022870, PW023745)

Organism: Homo sapiens
Category: Metabolite Pathway / Metabolic

Description:
A triglyceride (TG, triacylglycerol, TAG, or triacylglyceride) is an ester derived from glycerol and three fatty acids. Triglycerides are the main constituents of body fat in humans and other animals, as well as vegetable fat. They are also present in the blood to enable the bidirectional transference of adipose fat and blood glucose from the liver, and are a major component of human skin oils. (Wikipedia) De novo biosynthesis of triglycerides is also known as the phosphatidic acid pathway, and it is mainly associated with the liver and adipose tissue. All membrane-localized enzymes are coloured dark green in the image. First, dihydroxyacetone phosphate (or glycerone phosphate) from glycolysis is used by the cytosolic enzyme glycerol-3-phosphate dehydrogenase [NAD(+)] to synthesize sn-glycerol 3-phosphate. Second, the mitochondrial outer membrane enzyme glycerol-3-phosphate acyltransferase esterifies an acyl-group to the sn-1 position of sn-glycerol 3-phosphate to form 1-acyl-sn-glycerol 3-phosphate (lysophosphatidic acid or LPA). The next three steps are localized to the endoplasmic reticulum membrane. The enzyme 1-acyl-sn-glycerol-3-phosphate acyltransferase converts LPA into phosphatidic acid (1,2-diacyl-sn-glycerol 3-phosphate) by esterifying an acyl-group to the sn-2 position of the glycerol backbone. Next, magnesium-dependent phosphatidate phosphatase catalyzes the conversion of phosphatidic acid into diacylglycerol. Last, the enzyme diacylglycerol O-acyltransferase synthesizes triacylglycerol from diacylglycerol and a fatty acyl-CoA.

Proteins:
Glycerol-3-phosphate acyltransferase 1, mitochondrial (GPAM, Q9HCL2); Glycerol-3-phosphate dehydrogenase [NAD(+)], cytoplasmic (GPD1, P21695); 1-acyl-sn-glycerol-3-phosphate acyltransferase alpha (AGPAT1, Q99943); Diacylglycerol O-acyltransferase 1 (DGAT1, O75907); Phosphatidate phosphatase LPIN1 (LPIN1, Q14693)

Metabolites:
Adrenoyl-CoA; Coenzyme A; DG(20:1(11Z)/22:4(7Z,10Z,13Z,16Z)/0:0); Dihydroxyacetone phosphate; Glycerol 3-phosphate; Gondoyl-CoA; Hydrogen Ion; LPA(20:1(11Z)/0:0); Linoleoyl-CoA; NAD; NADH; PA(20:1(11Z)/22:4(7Z,10Z,13Z,16Z)); Phosphate; TG(20:1(11Z)/22:4(7Z,10Z,13Z,16Z)/18:2(9Z,12Z)); Water

Reactions:
1. NADH + Dihydroxyacetone phosphate + Hydrogen Ion => NAD + Glycerol 3-phosphate; catalyst: Glycerol-3-phosphate dehydrogenase [NAD(+)], cytoplasmic (GPD1)
2. Gondoyl-CoA + Glycerol 3-phosphate => Coenzyme A + LPA(20:1(11Z)/0:0); catalyst: Glycerol-3-phosphate acyltransferase 1, mitochondrial (GPAM)
3. LPA(20:1(11Z)/0:0) + Adrenoyl-CoA => Coenzyme A + PA(20:1(11Z)/22:4(7Z,10Z,13Z,16Z)); catalyst: 1-acyl-sn-glycerol-3-phosphate acyltransferase alpha (AGPAT1)
4. Water + PA(20:1(11Z)/22:4(7Z,10Z,13Z,16Z)) => Phosphate + DG(20:1(11Z)/22:4(7Z,10Z,13Z,16Z)/0:0); catalyst: Phosphatidate phosphatase LPIN1 (LPIN1)
5. Linoleoyl-CoA + DG(20:1(11Z)/22:4(7Z,10Z,13Z,16Z)/0:0) => Coenzyme A + TG(20:1(11Z)/22:4(7Z,10Z,13Z,16Z)/18:2(9Z,12Z)); catalyst: Diacylglycerol O-acyltransferase 1 (DGAT1)

Linked pathways:
Glycolysis via Dihydroxyacetone phosphate

References:
PMID 18238778, PMID 21873652, PMID 16214399, PMID 8944226, PMID 24549054, PMID 7772607, PMID 14702039, PMID 17974005